One subsystem of Rectum.out.p_ctg.gfa.seq.fa.len.circular.fa.137 (ParkinsonLab/ChickenGIT_modeling), a genome-scale metabolic model of an organism or community that the file does not name: 4 reactions and 1 gene.

reaction | equation | compartment | EC | gene rule | PMID
acetyl-CoA:L-serine O-acetyltransferase | Acetyl-CoA + L-Serine => CoA + O-Acetyl-L-serine | cytosol | 2.3.1.30 | Rectum_out_p_ctg_gfa_seq_fa_len_circular_1173306_1173818 | -
Glutathione:protein-disulfide oxidoreductase | 2 GSH + Insulin <=> Oxidized glutathione + Insulin dithiol | cytosol | 1.8.4.2 | - | -
Glutathione:protein-disulfide oxidoreductase | Oxidized glutathione + Protein dithiol <=> 2 GSH + Protein disulfide | cytosol | 1.8.4.2 | - | -
glutaredoxin reductase | 2 GSH + glutaredoxin (oxidized) <=> Oxidized glutathione + glutaredoxin (reduced) | cytosol | 1.8.4.2 | - | -

Subsystem: L-cysteine biosynthesis VII (from S-sulfo-L-cysteine)